One subsystem of Homo sapiens (matthiaskoenig/sbmlutils), a genome-scale metabolic model of Homo sapiens: 8 reactions and 4 genes.

1. Pyridoxamine kinase, EC 2.7.1.35
   ATP + Pyridoxamine → ADP + H+ + Pyridoxamine 5'-phosphate  (cytosol)
   Genes: PdxK_AT1

2. Pyridoxamine 5'-phosphate oxidase, EC 1.4.3.5
   H2O + O2 + Pyridoxamine 5'-phosphate → Hydrogen peroxide + Ammonium + Pyridoxal 5'-phosphate  (cytosol)
   Genes: PnpO_AT1

3. Pyridoxine 5'-phosphate oxidase, EC 1.4.3.5
   O2 + Pyridoxine 5'-phosphate ⇌ Hydrogen peroxide + Pyridoxal 5'-phosphate  (cytosol)
   Genes: PnpO_AT1

4. Pyridoxal 5-phosphate phosphatase, EC 3.1.3.74
   H2O + Pyridoxal 5'-phosphate → Phosphate + Pyridoxal  (cytosol)
   Genes: PdxP_AT1

5. Pyridoxal dehydrogenase, EC 1.2.3.8
   H2O + O2 + Pyridoxal → 4pyrdx c + Hydrogen peroxide  (cytosol)
   Genes: Aox1_AT1

6. Pyridoxal kinase, EC 2.7.1.35
   ATP + Pyridoxal → ADP + H+ + Pyridoxal 5'-phosphate  (cytosol)
   Genes: PdxK_AT1

7. Pyridoxine 5-phosphate phosphatase, EC 3.1.3.74
   H2O + Pyridoxine 5'-phosphate → Phosphate + Pyridoxine  (cytosol)
   Genes: PdxP_AT1

8. Pyridoxine kinase, EC 2.7.1.35
   ATP + Pyridoxine → ADP + H+ + Pyridoxine 5'-phosphate  (cytosol)
   Genes: PdxK_AT1

Subsystem: Vitamin B6 Metabolism